One subsystem of AGORA2 Escherichia coli MP021017 11, a genome-scale metabolic model of Escherichia coli MP021017 11, version 2.01: 15 reactions and 29 genes.

- ADP + beta-L-Aldose 1-phosphate <-> ADP-aldose + phosphate in the cytosol. ADP:alpha-D-aldose-1-phosphate adenylyltransferase, encoded by WP_001090361.1.
- Amide + H2O <-> R total + Ammonium in the cytosol. Amide hydrolase, encoded by WP_001301272.1 or ECMP02101711_RS02425.
- 2,3-bisphosphonato-D-glycerate(5-) + ATP + H+ <-> ADP + Cyclic 2,3-bisphospho-D-glycerate + phosphate in the cytosol. cyclic 2,3-diphosphoglycerate synthase, encoded by ECMP02101711_RS08775 or WP_001219242.1.
- L-arginine + Glyceraldehyde 3-phosphate <-> H+ + L-N2-(2-Carboxyethyl)arginine + phosphate in the cytosol. D-Glyceraldehyde 3-phosphate phosphatase, encoded by ECMP02101711_RS06265 or WP_000357259.1.
- CO2 + H2O <-> H+ + Bicarbonate in the cytosol. Carboxylic Acid Dissociation (EC 4.2.1.1), encoded by WP_001408391.1 or ECMP02101711_RS21665 or WP_000651599.1 or ECMP02101711_RS21060.
- Peptidylproline-(Omega=0) <-> Peptidylproline-(Omega=180) in the cytosol. Peptidylproline Cis-Trans-Isomerase (EC 5.2.1.8), encoded by WP_071606847.1 or WP_000861334.1.
- Peptide-2-[3-Carboxy-3-(Methylammonio)Propyl]-L-Histidine + S-Adenosyl-L-homocysteine + H+ <-> Peptide-2-(3-Carboxy-3-Aminopropyl)-L-Histidine + S-Adenosyl-L-methionine in the cytosol. S-Adenosyl-L-Methionine:2- (3-Carboxy-3-Aminopropyl)-L-Histidine Methyltransferase (EC 2.1.1.98), encoded by WP_000068701.1.
- 2-Hydroxymethylnaphthalene + NAD+ <-> 2-Naphthaldehyde + H+ + NADH in the cytosol. alcohol:NAD+ oxidoreductase, encoded by WP_001058802.1 or ECMP02101711_RS04380 or ECMP02101711_RS15490 or ECMP02101711_RS00970 or ECMP02101711_RS21120 or ECMP02101711_RS16590 or WP_000855625.1.
- 1-Hydroxymethylnaphthalene + NAD+ <-> 1-Naphthaldehyde + H+ + NADH in the cytosol. alcohol:NAD+ oxidoreductase, encoded by ECMP02101711_RS00970 or WP_001058802.1 or ECMP02101711_RS15490 or ECMP02101711_RS04380 or WP_000855625.1 or ECMP02101711_RS21120 or ECMP02101711_RS16590.
- H2O + Phosphate monoester <-> H+ + alcohol + phosphate in the cytosol. Orthophosphoric-monoester phosphohydrolase (alkaline optimum), encoded by WP_000985541.1.
- NAD+ + Peptide diphthamide <-> H+ + Nicotinamide + Peptide N-(ADP-D-ribosyl)diphthamide in the cytosol. NAD+:peptide-diphthamide N-(ADP-D-ribosyl)transferase, encoded by ECMP02101711_RS22360 or WP_001412350.1.
- Primary alcohol + NAD+ <-> Aldehyde + H+ + NADH in the cytosol. primary_alcohol:NAD+ oxidoreductase, encoded by ECMP02101711_RS00970 or ECMP02101711_RS15490 or ECMP02101711_RS04380 or WP_001058802.1 or WP_000855625.1 or ECMP02101711_RS16590 or ECMP02101711_RS21120.
- [Acetyl-CoA carboxylase] phosphate + H2O <-> [Acetyl-CoA carboxylase] + H+ + phosphate in the cytosol. [Acetyl-CoA carboxylase] phosphate phosphohydrolase, encoded by WP_000057871.1 or WP_001690954.1.
- Hydrogen peroxide + methanol -> formaldehyde + 2 H2O in the cytosol. Peroxidase (Multiple Substrates) (EC 1.11.1.21, 1.11.1.6, 1.11.1.7), encoded by (ECMP02101711_RS13955 or ECMP02101711_RS02500) or (WP_001199463.1 or ECMP02101711_RS02500).
- Secondary alcohol + NAD+ <-> H+ + Ketone + NADH in the cytosol. Secondary_alcohol:NAD+ oxidoreductase, encoded by WP_000855625.1 or ECMP02101711_RS16590 or ECMP02101711_RS21120 or ECMP02101711_RS00970 or ECMP02101711_RS04380 or ECMP02101711_RS15490 or WP_001058802.1.

Subsystem: Miscellaneous